Reactions with no subsystem in Cutibacterium acnes HL013PA2
Subsystem of AGORA2 Cutibacterium acnes HL013PA2, a genome-scale metabolic model of Cutibacterium acnes HL013PA2, version 2.01. It holds 23 reactions and 54 genes.

reaction | equation | compartment | EC | gene rule | PMID
ATP synthase (four protons for one ATP) | ADP [cytosol] + 4 H+ [extracellular space] + phosphate [cytosol] => ATP [cytosol] + H2O [cytosol] + 3 H+ [cytosol] | several | 3.6.3.14 | unknown gene and HMPREF9568_RS02480 and unknown gene and HMPREF9568_RS02485 and HMPREF9568_RS02475 and (HMPREF9568_RS02465 or WP_002516827.1) and HMPREF9568_RS02470 and HMPREF9568_RS02505 and unknown gene | -
cytochrome-c oxidase (2 protons) | 2 Ferrocytochrome C + 2 H+ + 0.5 O2 => 2 Ferricytochrome c + H2O | cytosol | 1.9.3.1 | HMPREF9568_RS08045 or HMPREF9568_RS08050 or HMPREF9568_RS08100 | -
cytochrome-c oxidase (H+/e- = 2) | 2 Ferrocytochrome C [cytosol] + 6 H+ [cytosol] + 0.5 O2 [cytosol] => 2 Ferricytochrome c [cytosol] + H2O [cytosol] + 4 H+ [extracellular space] | several | 1.9.3.1 | HMPREF9568_RS08045 and unknown gene and HMPREF9568_RS08100 and HMPREF9568_RS08050 | -
cytochrome oxidase bd (ubiquinol-8: 2 protons) | 2 H+ [cytosol] + 0.5 O2 [cytosol] + Ubiquinol-8 [cytosol] => H2O [cytosol] + 2 H+ [extracellular space] + Ubiquinone-8 [cytosol] | several | 1.10.3.14 | 765070.3.1430.peg or 765070.3.1431.peg | -
Fe2 NAD oxidoreductase | 2 Fe2+ + H+ + NAD+ <=> 2 Fe3+ + NADH | cytosol | - | HMPREF9568_RS10150 | -
bio1 | 0.0079397 10-Formyltetrahydrofolate + 0.0079397 2-Demethylmenaquinone 8 + 0.0079397 5-Methyltetrahydrofolate + 0.0079397 acyl carrier protein + 0.0018061 Peptidoglycan polymer (n subunits) + 0.0079397 Adenosylcobalamin + 0.0018061 Anteisoheptadecanoyllipoteichoic acid (n=24), linked, unsubstituted + 0.0018061 Anteisoheptadecanoyllipoteichoic acid (n=24), linked, N-acetyl-D-glucosamine + 0.0018061 Anteisoheptadecanoyllipoteichoic acid (n=24), linked, D-alanine substituted + 0.0018061 Anteisoheptadecanoyllipoteichoic acid (n=24), linked, glucose substituted + 0.26756 L-alanine + 0.0079397 S-Adenosyl-L-methionine + 0.1934 L-arginine + 0.14833 L-asparagine + 0.14833 L-aspartate + 41.2914 ATP + 0.0079397 calcium(2+) + 0.0079397 Chloride + 0.0085871 cardiolipin (tetraoctadecanoyl, n-C18:0) + 0.0085871 cardiolipin (14-methyl-hexadecanoyl, anteiso-C17) + 0.0085871 cardiolipin (15-methyl-hexadecanoyl, iso-C17) + 0.0079397 CoA + 0.0079397 Co2+ + 0.026124 CTP + 0.0079397 Cu2+ + 0.056954 L-cysteine + 0.010721 dATP + 0.016149 dCTP + 0.016149 dGTP + DNA replication + 0.010721 dTTP + 0.0079397 FAD + 0.0079397 Fe2+ + 0.0079397 Fe3+ + 0.261 L-glutamine + 0.261 L-glutamate + 0.40933 Glycine + 0.0018061 glycerol teichoic acid (n=45), linked, unsubstituted + 0.0018061 glycerol teichoic acid (n=45), linked, D-ala substituted + 0.0018061 glycerol teichoic acid (n=45), linked, glucose substituted + 0.0079397 Reduced glutathione + 0.042403 GTP + 41.257 H+ + 0.081948 L-histidine + 0.0018061 Isoheptadecanoyllipoteichoic acid (n=24), linked, unsubstituted + 0.0018061 Isoheptadecanoyllipoteichoic acid (n=24), linked, N-acetyl-D-glucosamine + 0.0018061 Isoheptadecanoyllipoteichoic acid (n=24), linked, D-alanine substituted + 0.0018061 Isoheptadecanoyllipoteichoic acid (n=24), linked, glucose substituted + 0.27043 L-isoleucine + 0.0079397 potassium + 0.34746 L-leucine + 0.3237 L-lysine + 0.1135 L-methionine + 0.0079397 magnesium + 0.0079397 Mn2+ + 0.0079397 Menaquinone 8 + 0.0079397 NAD+ + 0.0079397 NADP+ + 0.0085871 phosphatidylethanolamine (dioctadecanoyl, n-C18:0) + 0.0085871 Phosphatidylethanolamine (14-methyl-hexadecanoyl, anteiso-C17) + 0.0085871 Phosphatidylethanolamine (15-methyl-hexadecanoyl, iso-C17) + 0.0085871 Phosphatidylglycerol (dioctadecanoyl, n-C18:0) + 0.0085871 Phosphatidylglycerol (14-methyl-hexadecanoyl, anteiso-C17) + 0.0085871 Phosphatidylglycerol (15-methyl-hexadecanoyl, iso-C17) + 0.17619 L-phenylalanine + 0.0079397 Protoheme + 0.16103 L-proline + Protein biosynthesis + 0.0079397 Putrescine + 0.0079397 Pyridoxal 5-phosphate + 0.0079397 Ubiquinone-8 + 0.0079397 Riboflavin + RNA transcription + 0.21675 L-serine + 0.0079397 Siroheme + 0.0079397 sulfate + 0.0079397 Spermidine + 0.0018061 Stearoyllipoteichoic acid (n=24), linked, unsubstituted + 0.0018061 Stearoyllipoteichoic acid (n=24), linked, N-acetyl-D-glucosamine + 0.0018061 Stearoyllipoteichoic acid (n=24), linked, D-alanine substituted + 0.0018061 Stearoyllipoteichoic acid (n=24), linked, glucose substituted + 0.0018061 minor teichoic acid (acetylgalactosamine glucose phosphate, n=30) + 0.0079397 5,6,7,8-Tetrahydrofolate + 0.0079397 Thiamine diphosphate + 0.18684 L-threonine + 0.054496 L-tryptophan + 0.11104 L-tyrosine + 0.0018061 Undecaprenyl diphosphate + 0.001806 UDP-D-glucuronate + 0.028225 UTP + 0.30772 L-valine + 0.0079397 Zinc => 0.0072242 Peptidoglycan polymer (n-1 subunits) + 41.257 ADP + 0.0079397 apoprotein + Produced biomass + 0.0079397 Cobinamide + 0.0079397 5,6-Dimethylbenzimidazole + 45.354 H2O + 41.2491 phosphate + 0.18489 Diphosphate | cytosol | - | - | -
flavin reductase (NAD) | H+ + NADH + Riboflavin => NAD+ + Reduced riboflavin | cytosol | 1.5.1.36, 1.5.1.41 | HMPREF9568_RS09395 | -
hydrogenase (ubiquinone-8: 2 protons) | Hydrogen [cytosol] + 2 H+ [cytosol] + Ubiquinone-8 [cytosol] => 2 H+ [extracellular space] + Ubiquinol-8 [cytosol] | several | 1.12.99.6 | unknown genes and HMPREF9568_RS04485 and unknown genes | -
NADH dehydrogenase (ubiquinone-8 ) | H+ + NADH + Ubiquinone-8 => NAD+ + Ubiquinol-8 | cytosol | 1.6.5.3 | WP_002516075.1 or WP_002516088.1 or WP_002515932.1 or WP_002517111.1 or WP_002516021.1 or HMPREF9568_RS04375 | -
NADH dehydrogenase (ubiquinone-8 & 3.5 protons) | 4.5 H+ [cytosol] + NADH [cytosol] + Ubiquinone-8 [cytosol] => 3.5 H+ [extracellular space] + NAD+ [cytosol] + Ubiquinol-8 [cytosol] | several | 1.6.5.3 | HMPREF9568_RS08395 and HMPREF9568_RS08460 and HMPREF9568_RS08445 and HMPREF9568_RS08455 and HMPREF9568_RS08450 and HMPREF9568_RS08430 and HMPREF9568_RS08440 and (HMPREF9568_RS08405 or HMPREF9568_RS08670) and HMPREF9568_RS08415 and (HMPREF9568_RS04965 or HMPREF9568_RS08410) and (HMPREF9568_RS08665 or HMPREF9568_RS08400) and HMPREF9568_RS08425 and (HMPREF9568_RS08675 or HMPREF9568_RS08435) and HMPREF9568_RS08420 | -
Nitrate reductase (Ubiquinol-8) | 2 H+ [cytosol] + Nitrate [cytosol] + Ubiquinol-8 [cytosol] => H2O [cytosol] + 2 H+ [extracellular space] + Nitrite [cytosol] + Ubiquinone-8 [cytosol] | several | 1.7.99.4 | 765070.3.1089_1.peg or 765070.3.1090_2.peg or 765070.3.1091_4.peg or 765070.3.1092_3.peg | -
sn-glycerol 3-phosphate:quinone oxidoreductase | Glycerol 3-phosphate + Chinone <=> Dihydroxyacetone phosphate + Hydroquinone | cytosol | - | WP_002516474.1 | -
Cytochrome oxidase, proton pump (Menaquinol) | 4 H+ [cytosol] + Menaquinol 8 [cytosol] + 0.5 O2 [cytosol] => H2O [cytosol] + 4 H+ [extracellular space] + Menaquinone 8 [cytosol] | several | 1.10.3.12 | 765070.3.640_7.peg or 765070.3.651_8.peg or 765070.3.652_6.peg or 765070.3.653_5.peg | -
NADH dehydrogenase (menaquinone-8 & 0 protons) | H+ + Menaquinone 8 + NADH => Menaquinol 8 + NAD+ | cytosol | 1.6.5.3 | WP_002517111.1 or WP_002516021.1 or HMPREF9568_RS04375 or WP_002516075.1 or WP_002516088.1 or WP_002515932.1 | -
cytochrome oxidase bd (menaquinol-8: 2 protons) | 2 H+ [cytosol] + Menaquinol 8 [cytosol] + 0.5 O2 [cytosol] => H2O [cytosol] + 2 H+ [extracellular space] + Menaquinone 8 [cytosol] | several | 1.10.3.12 | 765070.3.1430.peg or 765070.3.1431.peg | -
Dimethyl sulfoxide reductase (Menaquinol 8) | Dimethyl sulfoxide + Menaquinol 8 => Dimethyl sulfide + H2O + Menaquinone 8 | cytosol | 1.8.5.3 | HMPREF9568_RS06085 and HMPREF9568_RS06080 and HMPREF9568_RS06075 | -
Dimethyl sulfoxide reductase (Menaquinol) | Dimethyl sulfoxide [extracellular space] + Menaquinol 8 [cytosol] => Dimethyl sulfide [extracellular space] + H2O [extracellular space] + Menaquinone 8 [cytosol] | several | - | 765070.3.1082_14.peg or 765070.3.1083_17.peg or 765070.3.1084_19.peg | -
Nitrate reductase (Menaquinol-8) | 2 H+ [cytosol] + Menaquinol 8 [cytosol] + Nitrate [cytosol] => H2O [cytosol] + 2 H+ [extracellular space] + Menaquinone 8 [cytosol] + Nitrite [cytosol] | several | 1.7.99.4 | 765070.3.1089_1.peg or 765070.3.1090_2.peg or 765070.3.1091_4.peg or 765070.3.1092_3.peg | -
Trimethylamine N-oxide reductase (menaquinol 8) | H+ + Menaquinol 8 + Trimethylamine N-oxide => H2O + Menaquinone 8 + trimethylamine | cytosol | 1.6.6.9 | HMPREF9568_RS06085 and HMPREF9568_RS06080 and HMPREF9568_RS06075 | -
Dimethyl sulfoxide reductase (Demethylmenaquinol 8) | 2-Demethylmenaquinol 8 + Dimethyl sulfoxide => 2-Demethylmenaquinone 8 + Dimethyl sulfide + H2O | cytosol | 1.8.5.3 | HMPREF9568_RS06075 and HMPREF9568_RS06085 and HMPREF9568_RS06080 | -
NADH dehydrogenase (demethylmenaquinone-8 & 0 protons) | 2-Demethylmenaquinone 8 + H+ + NADH => 2-Demethylmenaquinol 8 + NAD+ | cytosol | 1.6.5.3 | WP_002517111.1 or WP_002516021.1 or HMPREF9568_RS04375 or WP_002516075.1 or WP_002516088.1 or WP_002515932.1 | -
Dimethyl sulfoxide reductase (2-demethylmenaquinone) | 2-Demethylmenaquinol 8 [cytosol] + Dimethyl sulfoxide [extracellular space] => 2-Demethylmenaquinone 8 [cytosol] + Dimethyl sulfide [extracellular space] + H2O [extracellular space] | several | - | 765070.3.1082_14.peg or 765070.3.1083_17.peg or 765070.3.1084_19.peg | -
Trimethylamine N-oxide reductase (demethylmenaquinol 8) | 2-Demethylmenaquinol 8 + H+ + Trimethylamine N-oxide => 2-Demethylmenaquinone 8 + H2O + trimethylamine | cytosol | 1.6.6.9 | HMPREF9568_RS06085 and HMPREF9568_RS06080 and HMPREF9568_RS06075 | -